One subsystem of CA1 (SystemsBioinformatics/pub-data), a genome-scale metabolic model of an organism or community that the file does not name: 5 reactions and 6 genes.
The model file names no subsystems; reactions are grouped by the subsystem or pathway that their identifiers have in BiGG, VMH, KEGG or MetaCyc, so a group may be only a fragment of its pathway.

- H+ + NADPH + Putrescine + L-Aspartate 4-semialdehyde => H2O + NADP+ + Carboxyspermidine in the cytosol. Carboxyspermidine dehydrogenase (EC 1.5.1.43), encoded by BP0732. RHEA: 34111;34112;34113;34114
BioCyc: META:RXN-11566
MetaNetX (MNX) Equation: MNXR61032
KEGG Reaction: R09079
- H+ + Carboxyspermidine => CO2 + Spermidine in the cytosol. Carboxynorspermidine decarboxylase (EC 4.1.1.96), encoded by BP0731. RHEA: 34095;34096;34097;34098
BioCyc: META:RXN-11564
MetaNetX (MNX) Equation: MNXR61034
KEGG Reaction: R09081
- ATP + CoA + 4-Hydroxyphenylacetate => AMP + Diphosphate + 4 Hydroxyphenylacetyl CoA C29H42N7O18P3S in the cytosol. Phenylacetate-CoA ligase (hydroxyphenylacetate) (EC 6.2.1.-), encoded by BP3189. MetaNetX (MNX) Equation: MNXR69627
KEGG Reaction: R02699
- H2O + NAD+ + L-Glutamate 5-semialdehyde => L-Glutamate + 2 H+ + NADH in the cytosol. PUTA3 (EC 1.2.1.88), encoded by BP2678. RHEA: 30235;30236;30237;30238
BioCyc: META:RXN-14116
MetaNetX (MNX) Equation: MNXR32297
KEGG Reaction: R00245
- L-Glutamate + N2-Acetyl-L-ornithine <=> N-Acetyl-L-glutamate + Ornithine in the cytosol. Ornithine transacetylase (EC 2.3.1.35), encoded by BP3036 or BP3807. BioCyc: META:GLUTAMATE-N-ACETYLTRANSFERASE-RXN
MetaNetX (MNX) Equation: MNXR32051
KEGG Reaction: R02282
RHEA: 15349;15350;15351;15352
UniPathway Reaction: UCR02282;UER00111

Genes: BP0731, BP0732, BP3036, BP3807, BP3189, BP2678

Subsystem: Amino Acid Metabolism